888727.210 (emmamglass/PATHGENN): D-Alanine metabolism
Organism: Eubacterium sulci ATCC 35585
3 reactions and 5 genes.
The model file names no subsystems; reactions are grouped by the subsystem or pathway that their identifiers have in BiGG, VMH, KEGG or MetaCyc, so a group may be only a fragment of its pathway.
Gene identifiers with a prefix, such as euu:ADJ67_03900, appear to be sequence matches in KEGG and can belong to other species.

1. ALAR, EC 5.1.1.1
   L-Alanine ⇌ D-Alanine  (cytosol)
   Genes: euu:ADJ67_03900 or euu:ADJ67_00520

2. D-Alanine:poly(ribitol phosphate) ligase (AMP-forming), EC 6.1.1.13
   (Ribitol phosphate)n + ATP + D-Alanine ⇌ O-D-Alanyl-poly(ribitol phosphate) + PPi + AMP + H+  (cytosol)
   Genes: euu:ADJ67_06190 or euu:ADJ67_06180

3. ALAALAr, EC 6.3.2.4
   ATP + 2 D-Alanine → ADP + Phosphate + H+ + Ala-Ala  (cytosol)
   Genes: euu:ADJ67_00965

Genes: euu:ADJ67_03900, euu:ADJ67_00520, euu:ADJ67_06190, euu:ADJ67_06180, euu:ADJ67_00965